A KEGG organism pathway
Organism: Curtobacterium sp. C1 (Prokaryotes > Bacteria > Actinomycetota > Curtobacterium)
Projected from a reference pathway through KEGG orthologs, so not all of it need apply to this organism.
Only part of this genome's gene assignments is listed here.

## Reaction sequence 1 (genes listed for only part of it)
(1) L-Glutamate => L-Glutamyl 5-phosphate. ATP + L-Glutamate <=> ADP + L-Glutamyl 5-phosphate (R00239, EC 2.7.2.11). Catalysed by glutamate 5-kinase: proB (LQK89_05285).
(2) L-Glutamyl 5-phosphate => L-Glutamate 5-semialdehyde. Reaction R03313.
(3) L-Glutamate 5-semialdehyde <=> (S)-1-Pyrroline-5-carboxylate. L-Glutamate 5-semialdehyde <=> (S)-1-Pyrroline-5-carboxylate + H2O (R03314). Non-enzymatic.
(4) (S)-1-Pyrroline-5-carboxylate <=> L-Proline. L-Proline + NADP+ <=> (S)-1-Pyrroline-5-carboxylate + NADPH + H+ (R01251, EC 1.5.1.2). Catalysed by pyrroline-5-carboxylate reductase: proC (LQK89_11585).

## Reaction sequence 2 (genes listed for only part of it)
(1) L-Ornithine <=> L-Glutamate 5-semialdehyde. L-Ornithine + 2-Oxoglutarate <=> L-Glutamate 5-semialdehyde + L-Glutamate (R00667, EC 2.6.1.13). Catalysed by ornithine--oxo-acid transaminase: rocD (LQK89_00575).
(2) L-Glutamate 5-semialdehyde <=> (S)-1-Pyrroline-5-carboxylate. L-Glutamate 5-semialdehyde <=> (S)-1-Pyrroline-5-carboxylate + H2O (R03314). Non-enzymatic.
(3) (S)-1-Pyrroline-5-carboxylate <=> L-Proline. L-Proline + NAD+ <=> (S)-1-Pyrroline-5-carboxylate + NADH + H+ (R01248, EC 1.5.1.2). Catalysed by pyrroline-5-carboxylate reductase: proC. Alternatively: Reaction R01251 (proC), as in step 4 of reaction sequence 1.
(4) L-Proline => (S)-1-Pyrroline-5-carboxylate. Reaction R01253.

## Further reactions
* L-Arginine => L-Ornithine. L-Arginine + 2 H2O <=> L-Ornithine + CO2 + 2 Ammonia (R13308, EC 3.5.3.27). Catalysed by arginine dihydrolase: LQK89_00570.
* 4-Guanidinobutanamide => 4-Guanidinobutanoate. 4-Guanidinobutanamide + H2O <=> 4-Guanidinobutanoate + Ammonia (R03180, EC 3.5.1.4). Catalysed by amidase: LQK89_03410, LQK89_04235.
* L-1-Pyrroline-3-hydroxy-5-carboxylate => Hydroxyproline. Hydroxyproline + NAD+ <=> L-1-Pyrroline-3-hydroxy-5-carboxylate + NADH + H+ (R03291, EC 1.5.1.2). Catalysed by pyrroline-5-carboxylate reductase: proC.
* L-1-Pyrroline-3-hydroxy-5-carboxylate => Hydroxyproline. Hydroxyproline + NADP+ <=> L-1-Pyrroline-3-hydroxy-5-carboxylate + NADPH + H+ (R03293, EC 1.5.1.2). Catalysed by pyrroline-5-carboxylate reductase: proC.

This pathway is Arginine and proline metabolism - Curtobacterium sp. C1.
KEGG pathway curz00330
Class: Metabolism > Amino acid metabolism

## Modules complete in this genome
* Proline biosynthesis, glutamate => proline (M00015)
